Path2Models BMID000000140596: Glucosinolate biosynthesis
Organism: Olsenella uli (strain ATCC 49627 / DSM 7084 / CIP 109912 / JCM 12494 / VPI D76D-27C)
3 reactions and 3 genes.
The model assigns no subsystems; reactions are grouped by the KEGG pathway of their KEGG reaction, so a group may be only a fragment of its pathway. Arrows are two-way because the pipeline did not curate directions.

1. L-Valine:2-oxoglutarate aminotransferase (MNXR32586_i), EC 2.6.1.42, 2.6.1.6
   3-methyl-2-oxobutanoate + L-glutamate ⇌ L-valine zwitterion + 2-oxoglutarate  (intracellular)
   Genes: OLSU_RS06925 [Olsu_1384] or OLSU_RS05990 [Olsu_1197] or MetaCyc_GHMD_1418_MONOMER

2. L-Isoleucine:2-oxoglutarate aminotransferase (MNXR31743_i), EC 2.6.1.42, 2.6.1.67
   2-oxoglutarate + L-isoleucine zwitterion ⇌ (S)-3-methyl-2-oxovalerate + L-glutamate  (intracellular)
   Genes: OLSU_RS06925 [Olsu_1384] or MetaCyc_GHMD_1418_MONOMER

3. L-Leucine:2-oxoglutarate aminotransferase (MNXR31792_i), EC 2.6.1.42, 2.6.1.6, 2.6.1.67
   4-methyl-2-oxopentanoate + L-glutamate ⇌ L-leucine zwitterion + 2-oxoglutarate  (intracellular)
   Genes: OLSU_RS06925 [Olsu_1384] or MetaCyc_GHMD_1418_MONOMER

Genes: OLSU_RS06925, OLSU_RS05990, MetaCyc_GHMD_1418_MONOMER